Alanine, aspartate and glutamate metabolism - Bacillus amyloliquefaciens LFB112
KEGG pathway bamf00250
Organism: Bacillus amyloliquefaciens LFB112 (Prokaryotes > Bacteria > Bacilli > Bacillus)
Projected from a reference pathway through KEGG orthologs, so not all of it need apply to this organism.
Class: Metabolism > Amino acid metabolism

GABA (gamma-Aminobutyrate) shunt (module M00027, partly present)
(1) L-Glutamate => 4-Aminobutanoate. Reaction R00261. No gene is listed for this step.
(2) 4-Aminobutanoate <=> Succinate semialdehyde. 4-Aminobutanoate + 2-Oxoglutarate <=> Succinate semialdehyde + L-Glutamate (R01648, EC 2.6.1.19). Catalysed by 4-aminobutyrate aminotransferase / (S)-3-amino-2-methylpropionate transaminase / 5-aminovalerate transaminase: U722_02105.
(3) Succinate semialdehyde => Succinate. Succinate semialdehyde + NAD+ + H2O <=> Succinate + NADH + H+ (R00713, EC 1.2.1.16). Catalysed by succinate-semialdehyde dehydrogenase / glutarate-semialdehyde dehydrogenase: gabD (U722_02110). Alternatively: Succinate semialdehyde + NADP+ + H2O <=> Succinate + NADPH + H+ (R00714, EC 1.2.1.16, 1.2.1.79). Catalysed by succinate-semialdehyde dehydrogenase / glutarate-semialdehyde dehydrogenase: gabD.

Further reactions
  L-Glutamate <=> Ammonia + 2-Oxoglutarate. L-Glutamate + NAD+ + H2O <=> 2-Oxoglutarate + Ammonia + NADH + H+ (R00243, EC 1.4.1.2). Catalysed by glutamate dehydrogenase: U722_11520, U722_18690.
  L-Glutamate <=> Ammonia + 2-Oxoglutarate. L-Glutamate + NADP+ + H2O <=> 2-Oxoglutarate + Ammonia + NADPH + H+ (R00248, EC 1.4.1.13). Catalysed by glutamate synthase (NADPH) large chain: U722_10165; glutamate synthase (NADPH) small chain: U722_10160.
  L-Glutamine + 2-Oxoglutarate => L-Glutamate. 2 L-Glutamate + NADP+ <=> L-Glutamine + 2-Oxoglutarate + NADPH + H+ (R00114, EC 1.4.1.13). Catalysed by glutamate synthase (NADPH) large chain: U722_10165; glutamate synthase (NADPH) small chain: U722_10160.
  L-Glutamate => L-Glutamine. ATP + L-Glutamate + Ammonia <=> ADP + Orthophosphate + L-Glutamine (R00253, EC 6.3.1.2). Catalysed by glutamine synthetase: U722_09165.
  L-Glutamine => Ammonia + L-Glutamate. L-Glutamine + H2O <=> L-Glutamate + Ammonia (R00256, EC 3.5.1.2, 6.3.5.5). Catalysed by glutaminase: U722_01445, U722_07800; carbamoyl-phosphate synthase large subunit: carB (U722_05725), U722_08150; carbamoyl-phosphate synthase small subunit: U722_05720, U722_08145; phosphoribosylformylglycinamidine synthase subunit PurQ / glutaminase: U722_03415.
  L-Glutamine => Carbamoyl phosphate. 2 ATP + L-Glutamine + HCO3- + H2O <=> 2 ADP + Orthophosphate + L-Glutamate + Carbamoyl phosphate (R00575, EC 6.3.5.5). Catalysed by carbamoyl-phosphate synthase large subunit: carB, U722_08150; carbamoyl-phosphate synthase small subunit: U722_05720, U722_08145.
  2-Oxoglutaramate => 2-Oxoglutarate. 2-Oxoglutaramate + H2O <=> 2-Oxoglutarate + Ammonia (R00269, EC 3.5.1.3). Catalysed by omega-amidase: U722_07135.
  L-Glutamine => D-Glucosamine 6-phosphate. L-Glutamine + D-Fructose 6-phosphate <=> L-Glutamate + D-Glucosamine 6-phosphate (R00768, EC 2.6.1.16). Catalysed by glutamine---fructose-6-phosphate transaminase (isomerizing): U722_01185.
  L-Glutamine => 5-Phosphoribosylamine. 5-Phosphoribosylamine + Diphosphate + L-Glutamate <=> L-Glutamine + 5-Phospho-alpha-D-ribose 1-diphosphate + H2O (R01072, EC 2.4.2.14). Catalysed by amidophosphoribosyltransferase: U722_03425.
  (S)-1-Pyrroline-5-carboxylate <=> L-Glutamate. (S)-1-Pyrroline-5-carboxylate + NAD+ + 2 H2O <=> L-Glutamate + NADH + H+ (R00707, EC 1.2.1.88). Catalysed by 1-pyrroline-5-carboxylate dehydrogenase: U722_01775, U722_18685.
  (S)-1-Pyrroline-5-carboxylate <=> L-Glutamate. (S)-1-Pyrroline-5-carboxylate + NADP+ + 2 H2O <=> L-Glutamate + NADPH + H+ (R00708, EC 1.2.1.88). Catalysed by 1-pyrroline-5-carboxylate dehydrogenase: U722_01775, U722_18685.
  Pyruvate => L-Alanine. L-Alanine + NAD+ + H2O <=> Pyruvate + Ammonia + NADH + H+ (R00396, EC 1.4.1.1). Catalysed by alanine dehydrogenase: U722_15620.
  2-Oxosuccinamate => Oxaloacetate. 2-Oxosuccinamate + H2O <=> Oxaloacetate + Ammonia (R00348, EC 3.5.1.3). Catalysed by omega-amidase: U722_07135.
  L-Aspartate <=> Oxaloacetate. L-Aspartate + 2-Oxoglutarate <=> Oxaloacetate + L-Glutamate (R00355, EC 2.6.1.1). Catalysed by aspartate aminotransferase: U722_11215; aspartate aminotransferase: U722_04945.
  L-Aspartate => Oxaloacetate. L-Aspartate + H2O + Oxygen <=> Oxaloacetate + Ammonia + Hydrogen peroxide (R00357, EC 1.4.3.16). Catalysed by L-aspartate oxidase: U722_13515.
  L-Asparagine => L-Aspartate. L-Asparagine + H2O <=> L-Aspartate + Ammonia (R00485, EC 3.5.1.1). Catalysed by L-asparaginase: ansB (U722_01550), U722_11830.
  L-Aspartate => Fumarate. L-Aspartate <=> Fumarate + Ammonia (R00490, EC 4.3.1.1). Catalysed by aspartate ammonia-lyase: U722_11825.
  L-Aspartate <=> L-Asparagine. ATP + L-Aspartate + L-Glutamine + H2O <=> AMP + Diphosphate + L-Asparagine + L-Glutamate (R00578, EC 6.3.5.4). Catalysed by asparagine synthase (glutamine-hydrolysing): U722_05560, U722_14870.
  L-Aspartate => N6-(1,2-Dicarboxyethyl)-AMP. GTP + IMP + L-Aspartate <=> GDP + Orthophosphate + N6-(1,2-Dicarboxyethyl)-AMP (R01135, EC 6.3.4.4). Catalysed by adenylosuccinate synthase: U722_19915.
  N6-(1,2-Dicarboxyethyl)-AMP => Fumarate. N6-(1,2-Dicarboxyethyl)-AMP <=> Fumarate + AMP (R01083, EC 4.3.2.2). Catalysed by adenylosuccinate lyase: U722_03400.
  L-Aspartate => N-Carbamoyl-L-aspartate. Carbamoyl phosphate + L-Aspartate <=> Orthophosphate + N-Carbamoyl-L-aspartate (R01397, EC 2.1.3.2). Catalysed by aspartate carbamoyltransferase catalytic subunit: U722_08135.
  L-Aspartate => N-(L-Arginino)succinate. ATP + L-Citrulline + L-Aspartate <=> AMP + Diphosphate + N-(L-Arginino)succinate (R01954, EC 6.3.4.5). Catalysed by argininosuccinate synthase: U722_14305.
  N-(L-Arginino)succinate => Fumarate. N-(L-Arginino)succinate <=> Fumarate + L-Arginine (R01086, EC 4.3.2.1). Catalysed by argininosuccinate lyase: U722_14300.
